One subsystem of 486698.10 (emmamglass/ProbioticsAndWomensHealth), a genome-scale metabolic model of Mycobacterium riyadhense: 3 reactions and 5 genes.
The model file names no subsystems; reactions are grouped by the subsystem or pathway that their identifiers have in BiGG, VMH, KEGG or MetaCyc, so a group may be only a fragment of its pathway.
The model names genes by KEGG entries, such as mtu:Rv1338. These are probably homologs, not this organism's own genes.

1. Glutamate Racemase, EC 5.1.1.3
   L-Glutamate <=> D-Glutamate  (cytosol)
   Genes: mtu:Rv1338

2. UDP-N-acetylmuramoyl-L-alanine:D-glutamate ligase(ADP-forming), EC 6.3.2.9
   UDP-N-acetylmuramoyl-L-alanine + D-Glutamate + ATP => UDP-N-acetylmuramoyl-L-alanyl-D-glutamate + ADP + Phosphate + H+  (cytosol)
   Genes: mcx:BN42_40070 or cxe:FOB82_00705

3. UDP-N-acetylmuramate:L-alanine ligase (ADP-forming), EC 6.3.2.8
   ATP + L-Alanine + UDP-MurNAc => ADP + Phosphate + H+ + UDP-N-acetylmuramoyl-L-alanine  (cytosol)
   Genes: mkn:MKAN_02685 or ndk:I601_2734

Subsystem: D-Glutamine and D-glutamate metabolism